Clostridium acetobutylicum ATCC 824 (jmcamza/biotech-strains-gems), a genome-scale metabolic model of Clostridium acetobutylicum ATCC 824: subsystems with one or two reactions
The model file names no subsystems; reactions are grouped by the subsystem or pathway that their identifiers have in BiGG, VMH, KEGG or MetaCyc, so a group may be only a fragment of its pathway.

Benzoate degradation
- CoA + 3-Oxoadipyl-CoA → Acetyl-CoA + Succinyl-CoA in the cytosol. 3-oxoadipyl-CoA thiolase (EC 2.3.1.174), encoded by NP_349476.1.

Tyrosine metabolism
- 5-Carboxymethyl-2-hydroxymuconate → 5-Carboxy-2-oxohept-3-enedioate in the cytosol. 5 carboxymethyl 2 hydroxymuconate delta isomerase (EC 5.3.3.10), no gene assigned.
- H2O + 2-Oxohept-3-ene-1,7-dioate → 2,4-Dihydroxyhept-2-enedioate in the cytosol. 2-oxo-hept-3-ene-1,7-dioate hydratase (EC 4.2.1.-), encoded by NP_346980.1.

Pentose and glucuronate interconversions
- 2 H2O + Alpha-L-Arabinan (3 subunits) → 3 L-Arabinose in the extracellular space. Alpha-N-arabinofuranosidase, encoded by NP_350026.1.

Carbohydrate Metabolism
- (S)-2-Acetolactate + H+ → CO2 + R Acetoin in the cytosol. Acetolactate decarboxylase (EC 4.1.1.5), encoded by NP_349569.1.

Vitamins & Cofactor Biosynthesis
- Acyl carrier protein + H2O → Apoprotein + H+ + Pantetheine 4'-phosphate in the cytosol. [acyl-carrier-protein] phosphodiesterase (EC 3.1.4.14), encoded by NP_350011.1.

Pyruvate Met
- Acetyl phosphate + H2O → Acetate + H+ + Phosphate in the cytosol. Acylphosphatase (2) (EC 3.6.1.7), encoded by NP_349434.1.

Thiamine metabolism
- 5-amino-1-(5-phospho-D-ribosyl)imidazole + 2 H+ → 4-Amino-5-hydroxymethyl-2-methylpyrimidine + Glycolaldehyde + Phosphate in the cytosol. 4 amino 5 hydroxymethyl 2 methylpyrimidine synthetase, no gene assigned.
- H2O + Thiamin → 4-Amino-5-hydroxymethyl-2-methylpyrimidine + 4-Methyl-5-(2-hydroxyethyl)-thiazole + H+ in the cytosol. Thiaminase (EC 3.5.99.2), no gene assigned.

IMP Biosynthesis
- 5-amino-1-(5-phospho-D-ribosyl)imidazole + CO2 ⇌ 5-amino-1-(5-phospho-D-ribosyl)imidazole-4-carboxylate + H+ in the cytosol. Phosphoribosylaminoimidazole carboxylase (EC 4.1.1.21), encoded by NP_348018.1.

Stickland Reaction
- 2-Oxoglutarate + D-Alanine ⇌ D-Glutamate + Pyruvate in the cytosol. D-alanine transaminase (EC 2.6.1.21), encoded by NP_347428.1.

1 2 Propanediol Catabolism
- H+ + NADH + Propanal ⇌ NAD+ + 1-Propanol in the cytosol. Alcohol dehydrogenase Propanal (EC 1.1.1.202), encoded by NP_348201.1.
- CoA + NAD+ + Propanal ⇌ H+ + NADH + Propanoyl-CoA in the cytosol. Methylmalonate-semialdehyde dehydrogenase (propanol) (EC 1.2.1.87), no gene assigned.

Redox Metabolism
- Formaldehyde + H2O + NAD+ → Formate + 2 H+ + NADH in the cytosol. Aldehyde dehydrogenase  formaldehyde  NAD (EC 1.2.1.46), encoded by NP_350239.1.

Purine metabolism
- Allantoin [extracellular space] + H+ [extracellular space] ⇌ Allantoin [cytosol] + H+ [cytosol]. Allantoin transport in via proton symport, no gene assigned.

Phenylalanine, tyrosine and tryptophan biosynthesis
- Chorismate + Ammonium → Anthranilate + H+ + H2O + Pyruvate in the cytosol. Anthranilate synthase 2 (EC 4.1.3.27), encoded by NP_349759.1 and NP_349760.1.

Sulfur metabolism
- Adenosine 5'-phosphosulfate + Reduced thioredoxin → AMP + 2 H+ + Sulfite + Oxidized thioredoxin in the cytosol. Adenosine 5'-phosphosulfate reductase; (EC 1.8.4.10), no gene assigned.
- 2 Reduced glutathione + Thiosulfate ⇌ Oxidized glutathione + Hydrogen sulfide + Sulfite in the cytosol. Thiosulfate Reductase (EC 2.8.1.3), no gene assigned.

Urea cycle/amino group metabolism
- L-Arginine + H2O → Ornithine + Urea in the cytosol. Arginase (EC 3.5.3.1), encoded by NP_347690.1.

Glycine, serine and threonine metabolism
- Betaine aldehyde + H2O + NAD+ → Glycine betaine + 2 H+ + NADH in the cytosol. Betaine-aldehyde dehydrogenase (EC 1.2.1.8), no gene assigned.

Cellulose Metabolism
- Phosphate + Cellobiose ⇌ D-Glucose 1-phosphate + D-Glucose in the cytosol. Cellobiose phosphorylase (EC 2.4.1.20), encoded by NP_347247.1.
- 124 H2O + Celluose (n=500 repeating units, beta-1,4 glc) → 125 Cellulose (n=4 repeating units) in the extracellular space. Endoglucanase (beta-1,4 glc) (extracellular), encoded by NP_347555.1.

Other Amino Acid Metabolism
- Choline + NAD+ → Betaine aldehyde + H+ + NADH in the cytosol. Choline dehydrogenase (EC 1.1.1.1), encoded by NP_149223.1.

Folate biosynthesis
- Dihydroneopterin → Glycolaldehyde + 2 Amino 4 hydroxy 6 hydroxymethyl 7 8 dihydropteridine in the cytosol. Dihydroneopterin aldolase, encoded by NP_349529.1.
- 4-Aminobenzoate + 2 Amino 4 hydroxy 6 hydroxymethyl 7 8 dihydropteridine → Dihydropteroate + H2O in the cytosol. Dihydropteroate synthase, encoded by NP_349528.1.

Riboflavin metabolism
- GTP + 3 H2O → Formate + 2 H+ + Diphosphate + 2 5 Diamino 6 hydroxy 4 5 phosphoribosylamino pyrimidine in the cytosol. GTP cyclohydrolase II, encoded by NP_347230.1.
- H+ + H2O + 2 5 Diamino 6 hydroxy 4 5 phosphoribosylamino pyrimidine → 5-Amino-6-(5'-phosphoribosylamino)uracil + Ammonium in the cytosol. Diaminohydroxyphosphoribosylaminopyrimidine deaminase, encoded by NP_347228.1.

Fatty acid activation
- ATP + CoA + Hexadecanoate (n-C16:0) → AMP + Palmitoyl-CoA (n-C16:0CoA) + Diphosphate in the cytosol. Fatty acid  CoA ligase  hexadecanoate (EC 6.2.1.3), no gene assigned.

Fatty Acid Metabolism
- ATP + 9 CoA + 7 FAD + 8 H2O + 8 NAD+ + Octadecenoate (n-C18:1) → 9 Acetyl-CoA + AMP + 7 FADH2 + 8 H+ + 8 NADH + Diphosphate in the cytosol. FAO10, no gene assigned.

Phosphate and sulfur
- O2 + Taurine + Flavin mononucleotide reduced → FMN + H+ + H2O + Sulfite + Aminoacetaldehyde in the cytosol. FMN dependent monooxygenase  taurine, no gene assigned.

Membrane bioenergetics
- FMN + H+ + NADPH → NADP+ + Flavin mononucleotide reduced in the cytosol. FMN reductase  NADPH dependent, no gene assigned.

Photosynthesis
- H+ + NADP+ + 2 Reduced ferredoxin ⇌ NADPH + 2 Oxidized ferredoxin in the cytosol. Ferredoxin---NADP+ reductase (EC 1.18.1.2), no gene assigned.
- H+ + NADPH + 0.5 O2 → H2O + NADP+ in the cytosol. Mehler reaction (EC 1.6.3.2), encoded by NP_347663.1.

Teichoic acid biosynthesis
- CTP + Glycerol 3-phosphate + H+ → Diphosphate + CDPglycerol in the cytosol. Glycerol-3-phosphate cytidylyltransferase (EC 2.7.7.39), no gene assigned.

Glyoxylate and dicarboxylate metabolism
- Glycolate + O2 → Glyoxylate + Hydrogen peroxide in the cytosol. Glycolate oxidase (EC 1.1.3.15), encoded by NP_349153.1.
- Glyoxylate + H2O + NAD+ → 2 H+ + NADH + Oxalate in the cytosol. Glyoxylate oxidase, encoded by NP_350239.1.

Glyoxylate Metabolism
- ATP + (R)-Glycerate → 3-Phospho-D-glycerate + ADP + H+ in the cytosol. Glycerate kinase (EC 2.7.1.31), encoded by NP_349438.1.

Calvin cycle/Pentose phosphate pathway
- (R)-S-Lactoylglutathione ⇌ Reduced glutathione + Methylglyoxal in the cytosol. Glyoxalase I; Ni-dependent (EC 4.4.1.5), no gene assigned.

Glutathione metabolism
- 2 Reduced glutathione + Hydrogen peroxide → Oxidized glutathione + 2 H2O in the cytosol. Glutathione peridoxase (EC 1.11.1.9), encoded by NP_348176.1 or NP_348197.1 or NP_348198.1.

Nitrite metabolism
- 2 H+ + NADH + Hydroxylamine → H2O + NAD+ + Ammonium in the cytosol. Hydroxylamine reductase (EC 1.7.99.1), encoded by NP_350018.3.

Citrate cycle (TCA cycle)
- Isocitrate + NAD+ ⇌ 2-Oxoglutarate + CO2 + NADH in the cytosol. Isocitrate dehydrogenase (NAD) (EC 1.1.1.41), encoded by NP_347608.1.

Fatty acid elongation
- Acetyl-CoA + 20 H+ + 7 Malonyl-CoA + 14 NADPH → 7 CO2 + 8 CoA + 6 H2O + Hexadecanoate (n-C16:0) + 14 NADP+ in the cytosol. B-ketoacyl synthetase (palmitate, n-C16:0) (EC 2.3.1.85), encoded by NP_348627.1 and NP_348630.1.

Inositol phosphate metabolism
- D-Glucose 6-phosphate → 1D-myo-Inositol 1-phosphate in the cytosol. Myo Inositol 1 phosphate synthase (EC 5.5.1.4), encoded by NP_350234.1.

Nicotinate and nicotinamide metabolism
- H+ + Nicotinate + 5-Phospho-alpha-D-ribose 1-diphosphate → Nicotinate D-ribonucleotide + Diphosphate in the cytosol. NAPRTase (EC 2.4.2.11), encoded by NP_347638.1.

Biomass and maintenance functions
- ATP + H2O → ADP + H+ + Phosphate in the cytosol. Nucleoside-triphosphatase (ATP) (EC 3.6.4.9), encoded by NP_347240.1 or NP_347913.1 or NP_348355.1.
- ATP + H2O → ADP + H+ + Phosphate in the cytosol. ATP maintenance requirement (EC 3.6.1.15, 3.6.1.3, 3.6.1.5), spontaneous (no gene).

Nitrate Reduction Pathway
- 5 H+ + Nitrite + 2 Ferredoxin (reduced form 4:2) → H2O + 2 Ferredoxin (oxidized form 4:2) + Hydroxylamine in the cytosol. Nitrite Reductase (hydroxylamine forming), encoded by NP_348140.1 and NP_348141.1 and NP_348142.1.

Arabinogalactan biosynthesis
- DTDP-L-rhamnose + Undecaprenyl diphospho N-acetyl-glucosamine → DTDP + H+ + Rhamanosyl-N-acetylglucosamyl-undecaprenyl diphosphate in the cytosol. Rhamnosyltransferase (LPS O16 antigen biosynthesis), encoded by NP_348937.1.

Photorespiration/Glyoxylate Degredation
- H+ + Oxalate → CO2 + Formate in the cytosol. Oxalate decarboxylase (EC 4.1.1.2), encoded by NP_348016.1.

TCA cycle
- ATP + Bicarbonate + Pyruvate → ADP + H+ + Oxaloacetate + Phosphate in the cytosol. Pyruvate carboxylase (EC 6.4.1.1), encoded by NP_349267.1.

Respiration
- ATP + Diphosphate → ADP + Inorganic triphosphate in the cytosol. Polyphosphate kinase, encoded by NP_347259.1.

Starch metabolism
- 399 H2O + Pullulan (n=1200 repeat units, alpha-1,4 and alph-1,6 bounds) → 400 Maltotriose in the extracellular space. Pullulane hydrolysis by alpha-1,6 pullulanase and ?, encoded by NP_349286.1.

Vitamin B6 metabolism
- O2 + Pyridoxine → Hydrogen peroxide + Pyridoxal in the cytosol. Pyridoxine oxidase (EC 1.4.3.5), encoded by NP_347130.1.

Raffinose Metabolism
- H2O + Raffinose → D-Fructose + Melibiose in the cytosol. Raffinose hydrolyzing enzyme (EC 3.2.1.26), encoded by NP_347065.1 or NP_348011.1.

Alternate Carbon source
- H2O + Raffinose → D-Fructose + Melibiose in the periplasm. Raffinose hydrolase (EC 3.2.1.26), encoded by NP_348011.1.

Nucleotides
- ATP + H+ + Sulfate → Adenosine 5'-phosphosulfate + Diphosphate in the cytosol. Sulfate adenylyltransferase (EC 2.7.7.4), encoded by NP_346754.1 and NP_346755.1.

Secondary transporters
- H+ [extracellular space] + D-Sorbitol [extracellular space] → H+ [cytosol] + D-Sorbitol [cytosol]. D sorbitol transport in via proton symport, encoded by NP_350041.1.

Glycogen and sucrose metabolism
- H2O + Sucrose 6-phosphate → Phosphate + Sucrose in the cytosol. Sucrose-phosphate phosphatase (EC 3.1.3.24), no gene assigned.

Alanine, aspartate and glutamate metabolism
- Pyruvate + L-Serine ⇌ L-Alanine + Hydroxypyruvate in the cytosol. Serine-pyruvate aminotransferase (EC 2.6.1.51), encoded by NP_346862.1.

FUM transport
- Succinate [cytosol] + Fumarate [extracellular space] ⇌ Fumarate [cytosol] + Succinate [extracellular space]. Succinate:fumarate antiporter, encoded by NP_350086.1.

Lipopolysaccharide biosynthesis
- DTDP-L-rhamnose + NADP+ ⇌ DTDP-4-dehydro-6-deoxy-L-mannose + H+ + NADPH in the cytosol. DTDP-4-dehydrorhamnose reductase (EC 1.1.1.133), encoded by NP_348931.1.

Cofactor and Prosthetic Group Metabolism
- Hydrogen peroxide + Reduced thioredoxin → 2 H2O + Oxidized thioredoxin in the cytosol. Hydrogen peroxide reductase (thioredoxin) (EC 1.11.1.16), encoded by NP_346968.1 and NP_348174.1.

Glycine, serine, alanine, and threonine metabolism
- L-Threonine → Acetaldehyde + Glycine in the cytosol. Threonine aldolase (EC 4.1.2.5), encoded by NP_350010.1.

Tryptophan metabolism
- 2-Oxoglutarate + L-Tryptophan ⇌ L-Glutamate + Indolepyruvate in the cytosol. Tryptophan transaminase (EC 2.6.1.27), encoded by NP_346819.1 or NP_348913.1 or NP_348995.1.

Aminosugar metabolism
- H2O + UDP-N-acetyl-D-glucosamine → N-Acetyl-D-mannosamine + H+ + UDP in the cytosol. UDP-N-acetyl-D-glucosamine 2-epimerase (Hydrolysis) (EC 5.1.3.7), encoded by NP_349477.1.

Xylan Metabolism
- H2O + Xylan (12 backbone units, 3 glcur side chain) → Xylan (4 backbone units, 1 glcur side chain) + Xylan (8 backbone units, 2 glcur side chain) in the extracellular space. Xylanase (endo-acting) (extracellular), encoded by NP_149279.1.
- H2O + Xylan (8 backbone units, 2 glcur side chain) → 2 Xylan (4 backbone units, 1 glcur side chain) in the extracellular space. Xylanase (endo-acting) (extracellular), encoded by NP_149279.1.